One subsystem of 28189.7 (emmamglass/PATHGENN), a genome-scale metabolic model of Capnocytophaga cynodegmi: 5 reactions and 6 genes.
The model file names no subsystems; reactions are grouped by the subsystem or pathway that their identifiers have in BiGG, VMH, KEGG or MetaCyc, so a group may be only a fragment of its pathway.
The model names genes by KEGG entries, such as bsed:DN745_04490. These are probably homologs, not this organism's own genes.

1. Indole Acetamide Hydrolase, EC 3.5.1.4
   Indole-3-acetamide + H2O -> Indoleacetate + NH3  (cytosol)
   Genes: bsed:DN745_04490 or lagg:B0E33_10030

2. 2-Aminomuconate Aminohydrolase, EC 3.5.99.5
   o-Aminomuconate + H2O -> 4-Oxalocrotonate + NH3  (cytosol)
   Genes: pmex:H4W19_03330

3. Hydorogen-peroxide:hydrogen-peroxide oxidoreductase, EC 1.11.1.21, 1.11.1.6
   2 3-Hydroxyanthranilate + 4 O2 -> 2 O2- + Cinnavalininate + 2 H2O2 + 2 H+  (cytosol)
   Genes: ccyn:CGC48_10235

4. Acetyl-CoA:aralkylamine N-acetyltransferase, EC 2.3.1.87
   Serotonin + Acetyl-CoA -> N-Acetylserotonin + CoA + H+  (cytosol)
   Genes: pprf:DPRO_3122

5. 2-Oxoadipate Dehydrogenase Complex, EC 1.2.4.2, 1.8.1.4, 2.3.1.61
   NAD + CoA + 2-Oxoadipate <-> NADH + CO2 + Glutaryl-CoA  (cytosol)
   Genes: ccyn:CGC48_03310

Genes: bsed:DN745_04490, lagg:B0E33_10030, pmex:H4W19_03330, ccyn:CGC48_10235, pprf:DPRO_3122, ccyn:CGC48_03310

Subsystem: Tryptophan metabolism